One subsystem of 1055531.3 (emmamglass/PATHGENN), a genome-scale metabolic model of Helicobacter pylori Aklavik117: 16 reactions and 20 genes.
The model file names no subsystems; reactions are grouped by the subsystem or pathway that their identifiers have in BiGG, VMH, KEGG or MetaCyc, so a group may be only a fragment of its pathway.
The model names genes by KEGG entries, such as stur:STURON_00823. These are probably homologs, not this organism's own genes.

reaction | equation | compartment | EC | gene rule | PMID
Phosphoglucomutase | Glucose-1-phosphate ⇌ D-glucose-6-phosphate | cytosol | 5.4.2.2, 5.4.2.5 | stur:STURON_00823 or hpya:HPAKL117_06055 | -
Glucose-6-Phosphate Isomerase | D-glucose-6-phosphate ⇌ beta-D-Glucose 6-phosphate | cytosol | 5.1.3.15, 5.3.1.9 | hpya:HPAKL117_05510 | -
Glucokinase | beta-D-Glucose + ATP ⇌ beta-D-Glucose 6-phosphate + ADP + H+ | cytosol | 2.7.1.1, 2.7.1.2 | hpya:HPAKL117_05165 | -
Glucose-6-Phosphate Isomerase | beta-D-Glucose 6-phosphate ⇌ D-fructose-6-phosphate | cytosol | 5.3.1.9 | hpya:HPAKL117_05510 | -
3-PGK | ATP + 3-Phosphoglycerate ⇌ 1,3-Bisphospho-D-glycerate + ADP | cytosol | 2.7.2.3 | hpya:HPAKL117_06400 | -
3-phosphoglyceraldehyde dehydrogenase | NAD + Phosphate + Glyceraldehyde3-phosphate ⇌ NADH + H+ + 1,3-Bisphospho-D-glycerate | cytosol | 1.2.1.12, 1.2.1.59 | hpya:HPAKL117_04400 or hpya:HPAKL117_06405 | -
pyruvate synthase | CoA + Pyruvate + 2 Oxidizedferredoxin ⇌ CO2 + Acetyl-CoA + 2 Reducedferredoxin + H+ | cytosol | 1.2.7.-, 1.2.7.1 | hpya:HPAKL117_02795 or heq:HPF32_1045 or hpya:HPAKL117_02790 or hpb:HELPY_1079 or hpya:HPAKL117_05195 or hpya:HPAKL117_05205 | -
ATP:alpha-D-glucose 6-phosphotransferase | ALPHA-D-GLUCOSE + ATP ⇌ 6-O-phosphonato-alpha-D-glucopyranose + ADP + H+ | cytosol | 2.7.1.1, 2.7.1.2 | hpya:HPAKL117_05165 | -
RXN-6182 | 6-O-phosphonato-alpha-D-glucopyranose ⇌ 6-O-phosphonato-beta-D-fructofuranose | cytosol | 5.3.1.9 | hpya:HPAKL117_05510 | -
D-fructose 1,6-diphosphatase | H2O + 1,6-di-O-phosphonato-beta-D-fructofuranose ⇌ Phosphate + 6-O-phosphonato-beta-D-fructofuranose | cytosol | 3.1.3.11 | hpya:HPAKL117_07475 | -
ALCOHOL-DEHYDROG-RXN | Ethanol + NAD ⇌ NADH + H+ + Acetaldehyde | cytosol | 1.1.1.1, 1.1.1.71 | hya:HY04AAS1_1631 | -
2-Phospho-D-glycerate 2,3-phosphomutase | 3-Phosphoglycerate ⇌ 2-Phospho-D-glycerate | cytosol | 5.4.2.1, 5.4.2.11, 5.4.2.12 | hpya:HPAKL117_04660 | -
14-3-2-protein | 2-Phospho-D-glycerate ⇌ H2O + Phosphoenolpyruvate | cytosol | 4.2.1.11 | hpya:HPAKL117_00770 | -
1,6-Diphosphofructose aldolase | 1,6-di-O-phosphonato-beta-D-fructofuranose ⇌ Glycerone-phosphate + Glyceraldehyde3-phosphate | cytosol | 4.1.2.13 | hpya:HPAKL117_00880 | -
Triosephosphate Isomerase | Glyceraldehyde3-phosphate ⇌ Glycerone-phosphate | cytosol | 5.3.1.1 | hpya:HPAKL117_00965 | -
Acetyl-Coa Synthetase | ATP + CoA + Acetate → PPi + AMP + Acetyl-CoA + H+ | cytosol | 6.2.1.1 | lok:Loa_02491 | -

Genes: stur:STURON_00823, hpya:HPAKL117_06055, hpya:HPAKL117_06400, hpya:HPAKL117_02795, heq:HPF32_1045, hpya:HPAKL117_02790, hpb:HELPY_1079, hpya:HPAKL117_05195, hpya:HPAKL117_05205, hpya:HPAKL117_05165, hpya:HPAKL117_05510, hya:HY04AAS1_1631, hpya:HPAKL117_04660, hpya:HPAKL117_00770, hpya:HPAKL117_04400, hpya:HPAKL117_06405, hpya:HPAKL117_00880, hpya:HPAKL117_00965, lok:Loa_02491, hpya:HPAKL117_07475

Subsystem: Glycolysis / Gluconeogenesis